iJNP4SB_ME (SBGlab/PET2PHA): Phenylalanine Tyrosine Tryptophan Biosynthesis
Organism: Pseudomonas putida KT2440
23 reactions and 24 genes.

1. L Arogenate hydro lyase (AROH), EC 4.2.1.51, 4.2.1.91
   L_Arogenate → H2O + CO2 + L_Phenylalanine  (cytosol)
   Genes: PP_1769

2. phenylalanine transaminase (PHETA1), EC 2.6.1.1, 2.6.1.5, 2.6.1.57
   2_Oxoglutarate + L_Phenylalanine ⇌ L_Glutamate + Phenylpyruvate  (cytosol)
   Genes: PP_1972 or PP_3590

3. prephenate transaminase (PPHNTA)
   2_Oxoglutarate + L_Arogenate ⇌ H + L_Glutamate + Prephenate  (cytosol)
   Genes: PP_3590 or PP_1972

4. prephenate dehydrogenase (PPND), EC 1.3.1.12
   Nicotinamide adenine dinucleotide + Prephenate → 3 4 Hydroxyphenyl pyruvate + CO2 + Nicotinamide adenine dinucleotide reduced  (cytosol)
   Genes: PP_1770

5. prephenate dehydratase (PPNDH), EC 4.2.1.51, 4.2.1.91
   H + Prephenate → H2O + CO2 + Phenylpyruvate  (cytosol)
   Genes: PP_1769

6. 3 deoxy D arabino heptulosonate 7 phosphate synthetase (DDPA), EC 2.5.1.54
   H2O + D Erythrose 4 phosphate + Phosphoenolpyruvate → Phosphate + 2 Dehydro 3 deoxy D arabino heptonate 7 phosphate  (cytosol)
   Genes: PP_3080 or PP_2324 or PP_1866

7. 3 dehydroquinate synthase (DHQS), EC 4.2.3.4
   2 Dehydro 3 deoxy D arabino heptonate 7 phosphate → Phosphate + 3_Dehydroquinate  (cytosol)
   Genes: PP_5078

8. 3 dehydroquinate dehydratase (DHQD)
   3_Dehydroquinate ⇌ H2O + 3_Dehydroshikimate  (cytosol)
   Genes: PP_0560 or PP_3003 or PP_2407

9. shikimate dehydrogenase (SHK3D)
   H + Nicotinamide adenine dinucleotide phosphate reduced + 3_Dehydroshikimate → Nicotinamide adenine dinucleotide phosphate + Shikimate  (cytosol)
   Genes: PP_3768

10. shikimate dehydrogenase (SHK3Dr), EC 1.1.1.25, 1.1.1.282
   H + Nicotinamide adenine dinucleotide phosphate reduced + 3_Dehydroshikimate ⇌ Nicotinamide adenine dinucleotide phosphate + Shikimate  (cytosol)
   Genes: PP_3002 or PP_0074 or PP_2406

11. shikimate kinase (SHKK), EC 2.7.1.71
   ATP + Shikimate → ADP + H + Shikimate 5 phosphate  (cytosol)
   Genes: PP_5079

12. 3 phosphoshikimate 1 carboxyvinyltransferase (PSCVT), EC 2.5.1.19
   Phosphoenolpyruvate + Shikimate 5 phosphate ⇌ Phosphate + 5 O 1 Carboxyvinyl 3 phosphoshikimate  (cytosol)
   Genes: PP_1770

13. chorismate synthase (CHORS), EC 4.2.3.5
   5 O 1 Carboxyvinyl 3 phosphoshikimate → Phosphate + chorismate  (cytosol)
   Genes: PP_1830

14. anthranilate synthase (ANS), EC 4.1.3.27
   chorismate + L_Glutamine → H + Pyruvate + L_Glutamate + Anthranilate  (cytosol)
   Genes: PP_0417 and PP_0420

15. anthranilate phosphoribosyltransferase (ANPRT), EC 2.4.2.18
   5 Phospho alpha D ribose 1 diphosphate + Anthranilate → Diphosphate + N 5 Phospho D ribosyl anthranilate  (cytosol)
   Genes: PP_0421

16. phosphoribosylanthranilate isomerase irreversible (PRAIi), EC 5.3.1.24
   N 5 Phospho D ribosyl anthranilate → 1 2 Carboxyphenylamino 1 deoxy D ribulose 5 phosphate  (cytosol)
   Genes: PP_1995

17. indole 3 glycerol phosphate synthase (IGPS), EC 4.1.1.48
   H + 1 2 Carboxyphenylamino 1 deoxy D ribulose 5 phosphate → H2O + CO2 + C 3 Indolyl glycerol 3 phosphate  (cytosol)
   Genes: PP_0422

18. tryptophan synthase indoleglycerol phosphate (TRPS1), EC 4.2.1.20
   L_Serine + C 3 Indolyl glycerol 3 phosphate → H2O + L_Tryptophan + Glyceraldehyde 3 phosphate  (cytosol)
   Genes: PP_0082 and PP_0083

19. tryptophan synthase indoleglycerol phosphate (TRPS3), EC 4.1.2.8, 4.2.1.20
   C 3 Indolyl glycerol 3 phosphate → Glyceraldehyde 3 phosphate + Indole  (cytosol)
   Genes: PP_0082 and PP_0083

20. tryptophan synthase indole (TRPS2), EC 4.2.1.122, 4.2.1.20
   L_Serine + Indole → H2O + L_Tryptophan  (cytosol)
   Genes: PP_0082 and PP_0083

21. anthranilate synthase 2 (ANS2), EC 4.1.3.27
   Ammonium + chorismate → H2O + H + Pyruvate + Anthranilate  (cytosol)
   Genes: PP_0417 and PP_0420

22. chorismate mutase (CHORM), EC 5.4.99.5
   chorismate → Prephenate  (cytosol)
   Genes: PP_1769

23. quinate dehydrogenase NADP (QUIDHy)
   Nicotinamide adenine dinucleotide phosphate + Quinate ⇌ H + Nicotinamide adenine dinucleotide phosphate reduced + 3_Dehydroquinate  (cytosol)
   Genes: PP_2406